One subsystem of AGORA2 Streptococcus pneumoniae CDC3059 06, a genome-scale metabolic model of Streptococcus pneumoniae CDC3059 06, version 2.01: 30 reactions and 29 genes.

- H2O + Salicin 6-phosphate → 2-(Hydroxymethyl)phenol + D-Glucose 6-phosphate in the cytosol. 6-phospho-beta-glucosidase (EC 3.2.1.86), encoded by SP305906_RS04890 or SP305906_RS02565.
- D-Glucose 6-phosphate ⇌ beta-D-glucose 6-phosphate in the cytosol. alpha-D-Glucose 6-phosphate ketol-isomerase (EC 5.3.1.9), encoded by SP305906_RS11110.
- beta-D-glucose 6-phosphate ⇌ D-Fructose 6-phosphate in the cytosol. beta-D-Glucose 6-phosphate ketol-isomerase (EC 5.3.1.9), encoded by SP305906_RS11110.
- ATP + D-Fructose 6-phosphate → ADP + D-Fructose 1,6-bisphosphate + H+ in the cytosol. Phosphofructokinase (EC 2.7.1.11), encoded by 453365.4.1717_22.peg.
- D-Fructose 1,6-bisphosphate ⇌ Dihydroxyacetone phosphate + Glyceraldehyde 3-phosphate in the cytosol. Fructose-Bisphosphate Aldolase (EC 4.1.2.13), encoded by 453365.4.131_5.peg.
- Dihydroxyacetone phosphate ⇌ Glyceraldehyde 3-phosphate in the cytosol. Triose-Phosphate Isomerase (EC 5.3.1.1), encoded by 453365.4.870_45.peg.
- Glyceraldehyde 3-phosphate + H2O + NADP+ → 3-Phospho-D-glycerate + 2 H+ + NADPH in the cytosol. glyceraldehyde-3-phosphate dehydrogenase (NADP+) irreversible, encoded by SP305906_RS06265.
- 3-Phospho-D-glycerate + ATP ⇌ 3-Phospho-D-glyceroyl phosphate + ADP in the cytosol. Phosphoglycerate Kinase (EC 2.7.2.3), encoded by 453365.4.35_30.peg.
- Glyceraldehyde 3-phosphate + NAD+ + phosphate ⇌ 3-Phospho-D-glyceroyl phosphate + H+ + NADH in the cytosol. Glyceraldehyde-3-Phosphate Dehydrogenase (EC 1.2.1.12, 1.2.1.59), encoded by 453365.4.2061_11.peg.
- Glyceraldehyde 3-phosphate + NADP+ + phosphate ⇌ 3-Phospho-D-glyceroyl phosphate + H+ + NADPH in the cytosol. D-Glyceraldehyde-3-phosphate:NADP+ oxidoreductase(phosphorylating) (EC 1.2.1.13, 1.2.1.59), encoded by 453365.4.449_12.peg.
- D-Glycerate 2-phosphate ⇌ 3-Phospho-D-glycerate in the cytosol. Phosphoglycerate Mutase (EC 5.4.2.1, 5.4.2.11, 5.4.2.12), encoded by 453365.4.947_33.peg.
- D-Glucose 6-phosphate ⇌ D-Fructose 6-phosphate in the cytosol. Glucose-6-Phosphate Isomerase (EC 5.3.1.9), encoded by 453365.4.1570_27.peg.
- D-Glucose 1-phosphate ⇌ D-Glucose 6-phosphate in the cytosol. Phosphoglucomutase (EC 5.4.2.2, 5.4.2.5, 5.4.2.8), encoded by SP305906_RS07670.
- H2O + Salicin 6-phosphate → 2-(Hydroxymethyl)phenol + beta-D-glucose 6-phosphate in the cytosol. Salicin 6 phosphate glucohydrolase (EC 3.2.1.86), encoded by SP305906_RS04890 or SP305906_RS02565.
- Arbutin 6-phosphate + H2O → D-Glucose 6-phosphate + Hydroquinone in the cytosol. Arbutin 6-phosphate glucohydrolase (EC 3.2.1.86), encoded by SP305906_RS02565 or SP305906_RS04890.
- Arbutin 6-phosphate + H2O → beta-D-glucose 6-phosphate + Hydroquinone in the cytosol. Arbutin 6-phosphate glucohydrolase (EC 3.2.1.86), encoded by SP305906_RS04890 or SP305906_RS02565.
- Acetate + ATP + CoA → Acetyl-CoA + AMP + Diphosphate in the cytosol. Acetyl Coenzyme A Synthetase (EC 6.2.1.1), no gene assigned.
- S-Acetyldihydrolipoamide + CoA ⇌ Acetyl-CoA + dihydrolipoamide in the cytosol. pyruvate dehydrogenase (dihydrolipoamide) reversible (EC 2.3.1.12), encoded by SP305906_RS06365.
- dihydrolipoamide + NAD+ → H+ + lipoamide + NADH in the cytosol. pyruvate dehydrogenase (dihydrolipoamide dehydrogenase) (EC 1.8.1.4), encoded by SP305906_RS06360 or SP305906_RS08085.
- Ethanol + NAD+ ⇌ Acetaldehyde + H+ + NADH in the cytosol. alcohol dehydrogenase (ethanol) (EC 1.1.1.1, 1.1.1.71), encoded by SP305906_RS03600 or SP305906_RS10185 or SP305906_RS13320.
- 6-Phospho-beta-D-glucosyl-(1,4)-D-glucose + H2O → D-Glucose 6-phosphate + D-glucose in the cytosol. 6-phospho-beta-glucosidase (EC 3.2.1.86), encoded by SP305906_RS04890 or SP305906_RS02565.
- beta D-glucose ⇌ D-glucose in the cytosol. aldose 1-epimerase (glucose), reversible (EC 5.1.3.3), encoded by SP305906_RS09270.
- ATP + D-glucose → ADP + D-Glucose 6-phosphate + H+ in the cytosol. Hexokinase (D-Glucose:ATP) (EC 2.7.1.1, 2.7.1.2), encoded by SP305906_RS05225.
- D-Glycerate 2-phosphate ⇌ H2O + Phosphoenolpyruvate in the cytosol. Enolase (EC 4.2.1.11), encoded by 453365.4.458_3.peg.
- ADP + H+ + Phosphoenolpyruvate → ATP + Pyruvate in the cytosol. Pyruvate Kinase (EC 2.7.1.40), encoded by 453365.4.1718_36.peg.
- L-lactate + NAD+ ⇌ H+ + NADH + Pyruvate in the cytosol. L-Lactate Dehydrogenase (EC 1.1.1.27), encoded by SP305906_RS06595.
- ATP + D-Fructose 1-phosphate → ADP + D-Fructose 1,6-bisphosphate + H+ in the cytosol. fructose-1-phosphate kinase (EC 2.7.1.56), encoded by SP305906_RS06475 and SP305906_RS06125.
- ATP + D-Glucose 1-phosphate + H+ → ADP alpha-D-glucoside(2-) + Diphosphate in the cytosol. glucose-1-phosphate adenylyltransferase (EC 2.7.7.27), encoded by SP305906_RS06275 and SP305906_RS06280.
- ATP + beta D-glucose → ADP + beta-D-glucose 6-phosphate + H+ in the cytosol. ATPD-glucose 6-phosphotransferase (EC 2.7.1.1), encoded by SP305906_RS05225.
- ATP + D-Tagatose 6-phosphate → ADP + H+ + D-Tagatose 1,6-biphosphate in the cytosol. Phosphofructokinase (EC 2.7.1.11), encoded by (SP305906_RS06475 and SP305906_RS06125) or SP305906_RS11830.

Genes: SP305906_RS04890, SP305906_RS02565, SP305906_RS03600, SP305906_RS10185, SP305906_RS13320, SP305906_RS06265, 453365.4.458_3.peg, 453365.4.131_5.peg, SP305906_RS06475, SP305906_RS06125, SP305906_RS11110, SP305906_RS09270, 453365.4.2061_11.peg, 453365.4.449_12.peg, SP305906_RS06275, SP305906_RS06280, SP305906_RS05225, SP305906_RS06595, SP305906_RS06365, SP305906_RS06360, SP305906_RS08085, 453365.4.1717_22.peg, SP305906_RS11830, 453365.4.1570_27.peg, 453365.4.35_30.peg, 453365.4.947_33.peg, SP305906_RS07670, 453365.4.1718_36.peg, 453365.4.870_45.peg

Subsystem: Glycolysis/gluconeogenesis